One subsystem of Path2Models BMID000000140836, a genome-scale metabolic model of Kluyveromyces lactis (strain ATCC 8585 / CBS 2359 / DSM 70799 / NBRC 1267 / NRRL Y-1140 / WM37): 8 reactions and 5 genes.
The model assigns no subsystems; reactions are grouped by the KEGG pathway of their KEGG reaction, so a group may be only a fragment of its pathway. Arrows are two-way because the pipeline did not curate directions.

- Thiamin triphosphate + ADP <=> ATP + Thiamine diphosphate in the intracellular. ATP:thiamine-diphosphate phosphotransferase (EC 2.7.4.15, 2.7.6.2), encoded by KLLA0B03784g or KLLA0E03257g. KEGG R00616.
- H(+) + AMP + Thiamine diphosphate <=> ATP + Thiamine in the intracellular. ATP:thiamine diphosphotransferase (EC 2.7.6.2), encoded by KLLA0B03784g or KLLA0E03257g. KEGG R00619.
- Thiamin triphosphate + H2O <=> H(+) + Thiamine diphosphate + phosphate in the intracellular. Thiamin-triphosphate phosphohydrolase (EC 3.6.1.28), encoded by KLLA0B03784g or KLLA0E03257g. KEGG R00618.
- L-cysteine zwitterion + [Enzyme]-cysteine <=> L-alanine zwitterion + [Enzyme]-S-sulfanylcysteine in the intracellular. L-cysteine:[ThiI] sulfurtransferase (EC 2.8.1.7), encoded by KLLA0D04928g. KEGG R07460.
- H(+) + ADP + 4-methyl-5-(2-phosphonatooxyethyl)thiazole(2-) <=> ATP + 5-(2-hydroxyethyl)-4-methylthiazole in the intracellular. ATP:4-methyl-5-(2-hydroxyethyl)-thiazole 2-phosphotransferase (EC 2.7.1.50), encoded by KLLA0B02134g. KEGG R04448.
- 2-Methyl-4-amino-5-hydroxymethylpyrimidine diphosphate + ADP <=> ATP + 4-amino-2-methyl-5-phosphonatomethylpyrimidine(2-) in the intracellular. ATP:4-amino-2-methyl-5-phosphomethylpyrimidine phosphotransferase (EC 2.7.4.7), encoded by KLLA0B13926g. KEGG R04509.
- H(+) + ADP + 4-amino-2-methyl-5-phosphonatomethylpyrimidine(2-) <=> ATP + 4-amino-5-hydroxymethyl-2-methylpyrimidine in the intracellular. ATP:4-amino-5-hydroxymethyl-2-methylpyrimidine 5-phosphotransferase (EC 2.7.1.49), encoded by KLLA0B13926g. KEGG R03471.
- H(+) + 2-Methyl-4-amino-5-hydroxymethylpyrimidine diphosphate + 4-methyl-5-(2-phosphonatooxyethyl)thiazole(2-) <=> diphosphate(3-) + thiamine(1+) monophosphate(2-) in the intracellular. 2-methyl-4-amino-5-hydroxymethylpyrimidine-diphosphate:4-methyl-5-(2-phosphoethyl)-thiazole 2-methyl-4-aminopyridine-5-methenyltransferase (EC 2.5.1.3), encoded by KLLA0B02134g. KEGG R03223.

Genes: KLLA0B03784g, KLLA0E03257g, KLLA0D04928g, KLLA0B02134g, KLLA0B13926g

Subsystem: Thiamine metabolism